One subsystem of Xfm1158 (MetExplore/met4j), a genome-scale metabolic model of an organism or community that the file does not name: 5 reactions and 8 genes.

1. superoxide_dismutase, EC 1.15.1.1
   2 Superoxide_anion + 2 H+ → Hydrogen_peroxide + Dioxygen  (cytosol)
   Genes: XFCFBP8418_012590

2. hydrogen peroxide reductase thioredoxin, EC 1.11.1.16
   Reduced_thioredoxin + Hydrogen_peroxide → Oxidized_thioredoxin + 2 H2O  (cytosol)
   Genes: (XFCFBP8418_009690 and No_Assignment) or XFCFBP8418_027830 or (XFCFBP8418_009690 and XFCFBP8418_013260) or XFCFBP8418_016490

3. catalase, EC 1.11.1.6
   2 Hydrogen_peroxide → 2 H2O + Dioxygen  (cytosol)
   Genes: XFCFBP8418_020430

4. glutathione peroxidase c, EC 1.11.1.9
   2 Reduced_glutathione + Hydrogen_peroxide → Oxidized_glutathione + 2 H2O  (cytosol)
   Genes: XFCFBP8418_010100

5. glutathione peroxidase e, EC 1.11.1.9
   2 Reduced_glutathione + Hydrogen_peroxide → Oxidized_glutathione + 2 H2O  (extracellular space)
   Genes: XFCFBP8418_027830 or XFCFBP8418_016490

Genes: XFCFBP8418_009690, No_Assignment, XFCFBP8418_027830, XFCFBP8418_013260, XFCFBP8418_016490, XFCFBP8418_012590, XFCFBP8418_020430, XFCFBP8418_010100

Subsystem: Superoxide radicals degradation